Carbon metabolism - Lactiplantibacillus paraplantarum
KEGG pathway lpx01200
Organism: Lactiplantibacillus paraplantarum (Prokaryotes > Bacteria > Bacilli > Lactiplantibacillus)
Derived from the reference map by orthology, which does not show that the pathway is active here.
Class: Pathway map

## Pentose phosphate pathway (Pentose phosphate cycle) (module M00004, complete in this genome)
1) beta-D-Glucose 6-phosphate => D-Glucono-1,5-lactone 6-phosphate. beta-D-Glucose 6-phosphate + NADP+ <=> D-Glucono-1,5-lactone 6-phosphate + NADPH + H+ (R02736, EC 1.1.1.363, 1.1.1.49). Catalysed by glucose-6-phosphate 1-dehydrogenase: ASU28_11300. Alternatively: beta-D-Glucose 6-phosphate + NAD+ <=> D-Glucono-1,5-lactone 6-phosphate + NADH + H+ (R10907, EC 1.1.1.363). Catalysed by glucose-6-phosphate 1-dehydrogenase: ASU28_11300.
2) D-Glucono-1,5-lactone 6-phosphate => 6-Phospho-D-gluconate. D-Glucono-1,5-lactone 6-phosphate + H2O <=> 6-Phospho-D-gluconate (R02035, EC 3.1.1.31). Catalysed by 6-phosphogluconolactonase: ASU28_09520.
3) 6-Phospho-D-gluconate => D-Ribulose 5-phosphate. 6-Phospho-D-gluconate + NADP+ <=> D-Ribulose 5-phosphate + CO2 + NADPH + H+ (R01528, EC 1.1.1.44). Catalysed by 6-phosphogluconate dehydrogenase: ASU28_04940, ASU28_06375. Alternatively: 6-Phospho-D-gluconate + NAD+ <=> D-Ribulose 5-phosphate + CO2 + NADH + H+ (R10221, EC 1.1.1.343). Catalysed by 6-phosphogluconate dehydrogenase: ASU28_04940, ASU28_06375.
4) D-Ribulose 5-phosphate <=> D-Xylulose 5-phosphate (R01529, EC 5.1.3.1). Catalysed by ribulose-phosphate 3-epimerase: ASU28_06715.
5) From the product of step 3: D-Ribulose 5-phosphate <=> D-Ribose 5-phosphate. D-Ribose 5-phosphate <=> D-Ribulose 5-phosphate (R01056, EC 5.3.1.6). Catalysed by ribose 5-phosphate isomerase A: ASU28_01850, ASU28_04065.
6) D-Ribose 5-phosphate + D-Xylulose 5-phosphate <=> Sedoheptulose 7-phosphate + D-Glyceraldehyde 3-phosphate. Sedoheptulose 7-phosphate + D-Glyceraldehyde 3-phosphate <=> D-Ribose 5-phosphate + D-Xylulose 5-phosphate (R01641, EC 2.2.1.1). Catalysed by transketolase: ASU28_00825, ASU28_14140, ASU28_14180.
7) Sedoheptulose 7-phosphate + D-Glyceraldehyde 3-phosphate <=> D-Erythrose 4-phosphate + D-Fructose 6-phosphate (R08575, EC 2.2.1.2). Catalysed by transaldolase: ASU28_14145, ASU28_14185.
8) D-Erythrose 4-phosphate + D-Xylulose 5-phosphate <=> D-Fructose 6-phosphate + D-Glyceraldehyde 3-phosphate. D-Fructose 6-phosphate + D-Glyceraldehyde 3-phosphate <=> D-Erythrose 4-phosphate + D-Xylulose 5-phosphate (R01067, EC 2.2.1.1). Catalysed by transketolase: ASU28_00825, ASU28_14140, ASU28_14180.
9) D-Fructose 6-phosphate <=> alpha-D-Glucose 6-phosphate. alpha-D-Glucose 6-phosphate <=> D-Fructose 6-phosphate (R13199, EC 5.3.1.9). Catalysed by glucose-6-phosphate isomerase: pgi (ASU28_10685).
10) alpha-D-Glucose 6-phosphate <=> beta-D-Glucose 6-phosphate (R02739, EC 5.3.1.9). Catalysed by glucose-6-phosphate isomerase: pgi.

## Glycolysis (Embden-Meyerhof pathway), glucose => pyruvate (module M00001, complete in this genome)
1) alpha-D-Glucose => alpha-D-Glucose 6-phosphate. ATP + alpha-D-Glucose <=> ADP + alpha-D-Glucose 6-phosphate (R01786, EC 2.7.1.2). Catalysed by glucokinase: ASU28_06505.
2) alpha-D-Glucose 6-phosphate <=> D-Fructose 6-phosphate. Reaction R13199 (pgi), as in step 9 of module M00004.
3) D-Fructose 6-phosphate => D-Fructose 1,6-bisphosphate. ATP + D-Fructose 6-phosphate <=> ADP + D-Fructose 1,6-bisphosphate (R00756, EC 2.7.1.11). Catalysed by 6-phosphofructokinase 1: ASU28_08340.
4) D-Fructose 1,6-bisphosphate <=> Glycerone phosphate + D-Glyceraldehyde 3-phosphate (R01068, EC 4.1.2.13). Catalysed by fructose-bisphosphate aldolase, class II: ASU28_03790.
5) Glycerone phosphate <=> D-Glyceraldehyde 3-phosphate. D-Glyceraldehyde 3-phosphate <=> Glycerone phosphate (R01015, EC 5.3.1.1). Catalysed by triosephosphate isomerase (TIM): tpiA (ASU28_04605).
6) D-Glyceraldehyde 3-phosphate <=> 3-Phospho-D-glyceroyl phosphate. D-Glyceraldehyde 3-phosphate + Orthophosphate + NAD+ <=> 3-Phospho-D-glyceroyl phosphate + NADH + H+ (R01061, EC 1.2.1.12). Catalysed by glyceraldehyde 3-phosphate dehydrogenase (phosphorylating): ASU28_02990, ASU28_04595.
7) 3-Phospho-D-glyceroyl phosphate <=> 3-Phospho-D-glycerate. ATP + 3-Phospho-D-glycerate <=> ADP + 3-Phospho-D-glyceroyl phosphate (R01512, EC 2.7.2.3). Catalysed by phosphoglycerate kinase: ASU28_04600.
8) 3-Phospho-D-glycerate <=> 2-Phospho-D-glycerate. 2-Phospho-D-glycerate <=> 3-Phospho-D-glycerate (R01518, EC 5.4.2.11). Catalysed by 2,3-bisphosphoglycerate-dependent phosphoglycerate mutase: ASU28_04050, gpmA (ASU28_12715).
9) 2-Phospho-D-glycerate <=> Phosphoenolpyruvate. 2-Phospho-D-glycerate <=> Phosphoenolpyruvate + H2O (R00658, EC 4.2.1.11). Catalysed by enolase 1/2/3: eno (ASU28_04610).
10) Phosphoenolpyruvate => Pyruvate. ATP + Pyruvate <=> ADP + Phosphoenolpyruvate (R00200, EC 2.7.1.40). Catalysed by pyruvate kinase: ASU28_08335.

## Cysteine biosynthesis, serine => cysteine (module M00021, complete in this genome)
1) L-Serine => O-Acetyl-L-serine. L-Serine + Acetyl-CoA <=> O-Acetyl-L-serine + CoA (R00586, EC 2.3.1.30). Catalysed by serine O-acetyltransferase: ASU28_01600.
2) O-Acetyl-L-serine + Hydrogen sulfide => L-Cysteine. O-Acetyl-L-serine + Hydrogen sulfide <=> L-Cysteine + Acetate (R00897, EC 2.5.1.47). Catalysed by cysteine synthase: ASU28_01590.

## Phosphate acetyltransferase-acetate kinase pathway, acetyl-CoA => acetate (module M00579, complete in this genome)
1) Acetyl-CoA <=> Acetyl phosphate. Acetyl-CoA + Orthophosphate <=> CoA + Acetyl phosphate (R00230, EC 2.3.1.8). Catalysed by phosphate acetyltransferase: ASU28_04670.
2) Acetyl phosphate <=> Acetate. ATP + Acetate <=> ADP + Acetyl phosphate (R00315, EC 2.7.2.1). Catalysed by acetate kinase: ASU28_01730, ASU28_03700, ASU28_09735.

## Serine biosynthesis, glycerate-3P => serine (module M00020, partly present)
1) 3-Phospho-D-glycerate => 3-Phosphonooxypyruvate. 3-Phospho-D-glycerate + NAD+ <=> 3-Phosphonooxypyruvate + NADH + H+ (R01513, EC 1.1.1.95). Catalysed by D-3-phosphoglycerate dehydrogenase / 2-oxoglutarate reductase: ASU28_01765.
2) 3-Phosphonooxypyruvate => O-Phospho-L-serine. O-Phospho-L-serine + 2-Oxoglutarate <=> 3-Phosphonooxypyruvate + L-Glutamate (R04173, EC 2.6.1.52). Catalysed by phosphoserine aminotransferase: ASU28_01760.
3) O-Phospho-L-serine => L-Serine. Reaction R00582. No gene is listed for this step.

## Further reactions
- Acetyl-CoA => Malonyl-CoA. ATP + Acetyl-CoA + HCO3- <=> ADP + Orthophosphate + Malonyl-CoA (R00742, EC 6.4.1.2). Catalysed by acetyl-CoA carboxylase, biotin carboxylase subunit: ASU28_04020, ASU28_06965; acetyl-CoA carboxylase carboxyl transferase subunit alpha: ASU28_04030, ASU28_06975; acetyl-CoA carboxylase carboxyl transferase subunit beta: ASU28_04025, ASU28_06970; acetyl-CoA carboxylase biotin carboxyl carrier protein: ASU28_01885, ASU28_04015, ASU28_06955.
- Fumarate <=> (S)-Malate. (S)-Malate <=> Fumarate + H2O (R01082, EC 4.2.1.2). Catalysed by fumarate hydratase, class II: ASU28_00710.
- Pyruvate => Phosphoenolpyruvate. ATP + Pyruvate + H2O <=> AMP + Phosphoenolpyruvate + Orthophosphate (R00199, EC 2.7.9.2). Catalysed by pyruvate, water dikinase: ASU28_08395.
- D-Erythrose 4-phosphate + Glycerone phosphate => Sedoheptulose 1,7-bisphosphate. Sedoheptulose 1,7-bisphosphate <=> Glycerone phosphate + D-Erythrose 4-phosphate (R01829, EC 4.1.2.13). Catalysed by fructose-bisphosphate aldolase, class II: ASU28_03790.
- Pyruvate => Oxaloacetate. ATP + Pyruvate + HCO3- <=> ADP + Orthophosphate + Oxaloacetate (R00344, EC 6.4.1.1). Catalysed by pyruvate carboxylase: ASU28_09205.
- Hydrogen peroxide => Oxygen. 2 Hydrogen peroxide <=> Oxygen + 2 H2O (R00009, EC 1.11.1.6). Catalysed by catalase: ASU28_08410, ASU28_14310.
- Glycine => L-Serine. 5,10-Methylenetetrahydrofolate + Glycine + H2O <=> Tetrahydrofolate + L-Serine (R00945, EC 2.1.2.1). Catalysed by glycine hydroxymethyltransferase: glyA (ASU28_10265).
- Glycine => Ammonia. Glycine + Tetrahydrofolate + NAD+ <=> 5,10-Methylenetetrahydrofolate + Ammonia + CO2 + NADH + H+ (R01221, EC 1.4.1.27). Catalysed by dihydrolipoyl dehydrogenase: ASU28_09255; glycine cleavage system H protein: ASU28_03675, ASU28_10180.
- (S)-Malate <=> Pyruvate. (S)-Malate + NAD+ <=> Pyruvate + CO2 + NADH + H+ (R00214, EC 1.1.1.38). Catalysed by malate dehydrogenase (oxaloacetate-decarboxylating): ASU28_00735.
- Formate + Tetrahydrofolate => 10-Formyltetrahydrofolate. Tetrahydrofolate + Formate + ATP <=> ADP + Orthophosphate + 10-Formyltetrahydrofolate (R00943, EC 6.3.4.3). Catalysed by formate--tetrahydrofolate ligase: ASU28_07385.
- 10-Formyltetrahydrofolate => 5,10-Methenyltetrahydrofolate. 5,10-Methenyltetrahydrofolate + H2O <=> 10-Formyltetrahydrofolate + H+ (R01655, EC 3.5.4.9). Catalysed by methylenetetrahydrofolate dehydrogenase (NADP+) / methenyltetrahydrofolate cyclohydrolase: ASU28_06610.
- 5,10-Methenyltetrahydrofolate => 5,10-Methylenetetrahydrofolate. 5,10-Methylenetetrahydrofolate + NADP+ <=> 5,10-Methenyltetrahydrofolate + NADPH (R01220, EC 1.5.1.5). Catalysed by methylenetetrahydrofolate dehydrogenase (NADP+) / methenyltetrahydrofolate cyclohydrolase: ASU28_06610.
- Oxaloacetate => Phosphoenolpyruvate. ATP + Oxaloacetate <=> ADP + Phosphoenolpyruvate + CO2 (R00341, EC 4.1.1.49). Catalysed by phosphoenolpyruvate carboxykinase (ATP): ASU28_13625.
- Dihydrolipoylprotein => Lipoylprotein. Dihydrolipoylprotein + NAD+ <=> Lipoylprotein + NADH + H+ (R03815, EC 1.8.1.4). Catalysed by dihydrolipoyl dehydrogenase: ASU28_09255.
- D-Ribose 5-phosphate <=> 5-Phospho-alpha-D-ribose 1-diphosphate. ATP + D-Ribose 5-phosphate <=> AMP + 5-Phospho-alpha-D-ribose 1-diphosphate (R01049, EC 2.7.6.1). Catalysed by ribose-phosphate pyrophosphokinase: ASU28_02225, ASU28_09310.
- Pyruvate => Acetyl-CoA. Pyruvate + CoA + NAD+ <=> Acetyl-CoA + CO2 + NADH + H+ (R00209, EC 1.2.1.104). Catalysed by pyruvate dehydrogenase E1 component subunit alpha: ASU28_09270; pyruvate dehydrogenase E1 component subunit beta: ASU28_09265; dihydrolipoyl dehydrogenase: ASU28_09255; pyruvate dehydrogenase E2 component (dihydrolipoyllysine-residue acetyltransferase): ASU28_09260.
- 2-Oxoglutarate => Succinyl-CoA. 2-Oxoglutarate + CoA + NAD+ <=> Succinyl-CoA + CO2 + NADH + H+ (R08549, EC 1.2.1.105). Catalysed by dihydrolipoyl dehydrogenase: ASU28_09255.
- alpha-D-Glucose 6-phosphate <=> beta-D-Fructose 6-phosphate (R02740, EC 5.3.1.9). Catalysed by glucose-6-phosphate isomerase: pgi.
- L-Serine => Ammonia + Pyruvate. L-Serine <=> Pyruvate + Ammonia (R00220, EC 4.3.1.17). Catalysed by L-serine dehydratase: ASU28_02310, ASU28_02315.
- D-Gluconic acid => 6-Phospho-D-gluconate. ATP + D-Gluconic acid <=> ADP + 6-Phospho-D-gluconate (R01737, EC 2.7.1.12). Catalysed by gluconokinase: ASU28_04935.

## Modules complete in this genome
- Cysteine biosynthesis, serine => cysteine (M00021)
- Glycolysis, core module involving three-carbon compounds (M00002)
- Pentose phosphate pathway (Pentose phosphate cycle) (M00004)
- PRPP biosynthesis, ribose-5P => PRPP (M00005)
- Pentose phosphate pathway, oxidative phase, glucose-6P => ribulose-5P (M00006)
- Glycolysis (Embden-Meyerhof pathway), glucose => pyruvate (M00001)
- Pentose phosphate pathway, non-oxidative phase, fructose-6P => ribose-5P (M00007)
- Phosphate acetyltransferase-acetate kinase pathway, acetyl-CoA => acetate (M00579)
- Pyruvate oxidation, pyruvate => acetyl-CoA (M00307)
